Pyrimidine synthesis in Sarcina nov ERR2221152
Subsystem of AGORA2 Sarcina nov ERR2221152, a genome-scale metabolic model of Sarcina nov ERR2221152, version 2.01. It holds 23 reactions and 19 genes.

- 2 ATP + L-glutamine + Water + Bicarbonate → 2 ADP + Carbamoyl phosphate + L-glutamate + 2 proton + hydrogenphosphate in the cytosol. Carbamoyl-Phosphate Synthase (Glutamine-Hydrolysing) (EC 6.3.5.5), encoded by ERR2221152.contigs.RAST.CDS.2105 and ERR2221152.contigs.RAST.CDS.2104.
- L-aspartate + Carbamoyl phosphate → N-Carbamoyl-L-aspartate + proton + hydrogenphosphate in the cytosol. aspartate carbamoyltransferase (EC 2.1.3.2), encoded by ERR2221152.contigs.RAST.CDS.2808 or ERR2221152.contigs.RAST.CDS.2809.
- (S)-dihydroorotate + Water ⇌ N-Carbamoyl-L-aspartate + proton in the cytosol. Dihydroorotase (EC 3.5.2.3), encoded by ERR2221152.contigs.RAST.CDS.2810.
- ATP + L-glutamine + Water + UTP → ADP + CTP + L-glutamate + 2 proton + hydrogenphosphate in the cytosol. CTP Synthase (Glutamine) (EC 6.3.4.2), encoded by ERR2221152.contigs.RAST.CDS.1446.
- (S)-dihydroorotate + Ubiquinone-8 → Orotate + Ubiquinol-8 in the cytosol. dihydoorotic acid dehydrogenase (quinone8) (EC 1.3.5.2), encoded by ERR2221152.contigs.RAST.CDS.2813 and ERR2221152.contigs.RAST.CDS.2812.
- Orotate + 5-Phospho-alpha-D-ribose 1-diphosphate → Orotidine 5-phosphate + Diphosphate in the cytosol. Orotidine-5-phosphate pyrophosphate phosphoribosyltransferase (EC 2.4.2.10), encoded by ERR2221152.contigs.RAST.CDS.3275.
- proton + Orotidine 5-phosphate → Carbon dioxide + UMP in the cytosol. Orotidine-5-Phosphate Decarboxylase (EC 4.1.1.23), encoded by ERR2221152.contigs.RAST.CDS.2811.
- (S)-dihydroorotate + Menaquinone 8 → Menaquinol 8 + Orotate in the cytosol. dihydroorotic acid (menaquinone-8) (EC 1.3.5.2), encoded by ERR2221152.contigs.RAST.CDS.2812 and ERR2221152.contigs.RAST.CDS.2813.
- ATP + Uridine → ADP + proton + UMP in the cytosol. Uridine Kinase (ATP:Uridine) (EC 2.7.1.213, 2.7.1.48), encoded by ERR2221152.contigs.RAST.CDS.3367 or ERR2221152.contigs.RAST.CDS.468.
- Cytidine + dCTP → CMP + dCDP + proton in the cytosol. cytidine kinase (dCTP:Cytidine) (EC 2.7.1.48), encoded by ERR2221152.contigs.RAST.CDS.3367.
- Cytidine + dUTP → CMP + dUDP + proton in the cytosol. cytidine kinase (dUTP:Cytidine) (EC 2.7.1.48), encoded by ERR2221152.contigs.RAST.CDS.3367.
- Cytidine + dATP → CMP + dADP + proton in the cytosol. cytidine kinase (dATP:Cytidine) (EC 2.7.1.48), encoded by ERR2221152.contigs.RAST.CDS.3367.
- Cytidine + dGTP → CMP + dGDP + proton in the cytosol. cytidine kinase (dGTP:Cytidine) (EC 2.7.1.48), encoded by ERR2221152.contigs.RAST.CDS.3367.
- Cytidine + dTTP → CMP + dTDP + proton in the cytosol. cytidine kinase (dTTP:Cytidine) (EC 2.7.1.48), encoded by ERR2221152.contigs.RAST.CDS.3367.
- GTP + Uridine → GDP + proton + UMP in the cytosol. uridine kinase (GTP:Uridine) (EC 2.7.1.48), encoded by ERR2221152.contigs.RAST.CDS.3367 or ERR2221152.contigs.RAST.CDS.468.
- ITP(3-) + Uridine → proton + IDP(3-) + UMP in the cytosol. uridine kinase (ITP:Uridine) (EC 2.7.1.48), encoded by ERR2221152.contigs.RAST.CDS.3367 or ERR2221152.contigs.RAST.CDS.468.
- Uridine + UTP → proton + UDP + UMP in the cytosol. uridine kinase (UTP:Uridine) (EC 2.7.1.48), encoded by ERR2221152.contigs.RAST.CDS.3367.
- dCTP + Uridine → dCDP + proton + UMP in the cytosol. uridine kinase (dCTP:Uridine) (EC 2.7.1.48), encoded by ERR2221152.contigs.RAST.CDS.3367.
- dUTP + Uridine → dUDP + proton + UMP in the cytosol. uridine kinase (dUTP:Uridine) (EC 2.7.1.48), encoded by ERR2221152.contigs.RAST.CDS.3367.
- dATP + Uridine → dADP + proton + UMP in the cytosol. uridine kinase (dATP:Uridine) (EC 2.7.1.48), encoded by ERR2221152.contigs.RAST.CDS.3367.
- dGTP + Uridine → dGDP + proton + UMP in the cytosol. uridine kinase (dGTP:Uridine) (EC 2.7.1.48), encoded by ERR2221152.contigs.RAST.CDS.3367.
- dTTP + Uridine → dTDP + proton + UMP in the cytosol. uridine kinase (dTTP:Uridine) (EC 2.7.1.48), encoded by ERR2221152.contigs.RAST.CDS.3367.
- alpha-D-Ribose 5-phosphate + uracil ⇌ Water + Pseudouridine 5-phosphate in the cytosol. yUMP synthetase (EC 4.2.1.70), encoded by (ERR2221152.contigs.RAST.CDS.3460 and ERR2221152.contigs.RAST.CDS.1266) or (ERR2221152.contigs.RAST.CDS.760 and (ERR2221152.contigs.RAST.CDS.1582 or ERR2221152.contigs.RAST.CDS.3014) and ERR2221152.contigs.RAST.CDS.3258 and unknown genes and ERR2221152.contigs.RAST.CDS.1214).